AGORA 1.03 Bacteroides sp. 2_1_7: Glyoxylate and dicarboxylate metabolism
Organism: Bacteroides sp. 2_1_7
8 reactions and 7 genes.

- glycolaldehyde + H2O + NAD+ <-> glycolate + 2 H+ + NADH in the cytosol. Glycolaldehyde dehydrogenase, encoded by 457388.5.peg.2151.
- glycolate + NAD+ <-> glyoxylate + H+ + NADH in the cytosol. Glycolate dehydrogenase (NAD), no gene assigned.
- 2 glyoxylate + H+ -> 2-Hydroxy-3-oxopropanoate + CO2 in the cytosol. glyoxalate carboligase (EC 4.1.1.47), no gene assigned.
- 3-hydroxypyruvate <-> 2-Hydroxy-3-oxopropanoate in the cytosol. hydroxypyruvate isomerase (EC 5.3.1.22), encoded by 457388.5.peg.3069.
- 2-Hydroxy-3-oxopropanoate + H+ + NADH <-> D-glycerate + NAD+ in the cytosol. tartronate semialdehyde reductase (EC 1.1.1, 1.1.1.60), no gene assigned.
- glyoxylate + H+ + NADH -> glycolate + NAD+ in the cytosol. Glycolate dehydrogenase (NAD) (EC 1.1.1.26, 1.1.1.29, 1.1.1.79), encoded by 457388.5.peg.561.
- glyoxylate + H+ + NADPH -> glycolate + NADP+ in the cytosol. Glycolate Dehydrogenase (NADP) (EC 1.1.1.79), encoded by 457388.5.peg.561.
- 2-phosphonatoglycolate(3-) + H2O -> glycolate + phosphate in the cytosol. Phosphoglycolate Phosphatase (EC 3.1.3.18), encoded by 457388.5.peg.1141 or 457388.5.peg.1157 or 457388.5.peg.3463 or 457388.5.peg.647.